One subsystem of Model Exported from COBRA Toolbox (emilpaulitz/PCM), a genome-scale metabolic model of an organism or community that the file does not name: 5 reactions and 36 genes.

reaction | equation | compartment | EC | gene rule | PMID
nicotinamide ribonucleotide phosphohydrolase | H2O, water + Nicotinamide D-ribonucleotide -> Orthophosphate + Nicotinamide-beta-riboside | chloroplast | 3.1.3.5 | lcl_NC_062970.1_prot_XP_047946022.1_867 | -
nicotinamide amidohydrolase | H2O, water + H+, proton + Nicotinamide -> Ammonia + Nicotinate | chloroplast | 3.5.1.19 | GRMZM2G022192_T01.CDS or GRMZM5G819320_T01.CDS or GRMZM2G022192_T03.CDS or GRMZM5G819320_T02.CDS or GRMZM2G022192_T02.CDS or GRMZM2G443495_T02.CDS or GRMZM2G053466_T07.CDS or GRMZM2G169087_T01.CDS or GRMZM2G117614_T01.CDS or GRMZM2G053466_T08.CDS or GRMZM2G117614_T04.CDS or GRMZM2G111309_T01.CDS or GRMZM2G053466_T04.CDS or GRMZM2G443495_T04.CDS or GRMZM2G443495_T05.CDS or GRMZM2G159542_T02.CDS or GRMZM2G117614_T03.CDS or GRMZM2G443495_T01.CDS or GRMZM2G053466_T03.CDS or GRMZM2G159542_T01.CDS or GRMZM2G053466_T01.CDS or GRMZM2G053466_T02.CDS or GRMZM2G103825_T01.CDS or GRMZM2G023023_T01.CDS or GRMZM2G053466_T06.CDS or GRMZM2G443495_T03.CDS or GRMZM2G117614_T02.CDS or GRMZM2G053466_T05.CDS | -
5-phospho-alpha-D-ribose 1-diphosphate:nicotinate ligase (ADP, diphosphate-forming) | H2O, water + Adenosine 5-triphosphate + 5-Phosphoribosyl 1-pyrophosphate + Nicotinate -> Adenosine 5-diphosphate + Orthophosphate + Diphosphate, Pyrophosphate + H+, proton + Nicotinic acid ribonucleotide | chloroplast | 6.3.4.21 | Potri.007G045400 or Potri.005G139800 | -
ATP:nicotinamide-nucleotide adenylyltransferase | Adenosine 5-triphosphate + H+, proton + Nicotinic acid ribonucleotide -> Diphosphate, Pyrophosphate + Deamino-NAD+ | chloroplast | 2.7.7.1, 2.7.7.18 | Potri.005G032300 or Potri.013G021900 or Potri.T047200 | -
deamido-NAD+:L-glutamine amido-ligase (AMP-forming) | H2O, water + Adenosine 5-triphosphate + Glutamine + Deamino-NAD+ -> NAD+ + Diphosphate, Pyrophosphate + Adenosine 5-monophosphate + Glutamate + H+, proton | chloroplast | 6.3.5.1 | Potri.003G143700 or Potri.001G087400 | -

Genes: lcl_NC_062970.1_prot_XP_047946022.1_867, GRMZM2G022192_T01.CDS, GRMZM5G819320_T01.CDS, GRMZM2G022192_T03.CDS, GRMZM5G819320_T02.CDS, GRMZM2G022192_T02.CDS, GRMZM2G443495_T02.CDS, GRMZM2G053466_T07.CDS, GRMZM2G169087_T01.CDS, GRMZM2G117614_T01.CDS, GRMZM2G053466_T08.CDS, GRMZM2G117614_T04.CDS, GRMZM2G111309_T01.CDS, GRMZM2G053466_T04.CDS, GRMZM2G443495_T04.CDS, GRMZM2G443495_T05.CDS, GRMZM2G159542_T02.CDS, GRMZM2G117614_T03.CDS, GRMZM2G443495_T01.CDS, GRMZM2G053466_T03.CDS, GRMZM2G159542_T01.CDS, GRMZM2G053466_T01.CDS, GRMZM2G053466_T02.CDS, GRMZM2G103825_T01.CDS, GRMZM2G023023_T01.CDS, GRMZM2G053466_T06.CDS, GRMZM2G443495_T03.CDS, GRMZM2G117614_T02.CDS, GRMZM2G053466_T05.CDS, Potri.003G143700, Potri.001G087400, Potri.007G045400, Potri.005G139800, Potri.005G032300, Potri.013G021900, Potri.T047200

Subsystem: MetaCyc:NAD salvage (plants)